Tepidimicrobiaceae_MAG_06_testmultiplegenomes (TheMEMOLab/SalmonMicrobialGenomeAtlas_SMGA): Phenylalanine, tyrosine and tryptophan biosynthesis
Organism: an organism or community that the file does not name
9 reactions and 8 genes.
The model file names no subsystems; reactions are grouped by the subsystem or pathway that their identifiers have in BiGG, VMH, KEGG or MetaCyc, so a group may be only a fragment of its pathway.

reaction | equation | compartment | EC | gene rule | PMID
Phosphoenolpyruvate D erythrose 4 phosphate C 1 carboxyvinyltransferase phosphate hydrolysing 2 carboxy 2 oxoethyl forming | H2O + Phosphoenolpyruvate + D-Erythrose 4-phosphate -> Phosphate + 2-Dehydro-3-deoxy-D-arabino-heptonate 7-phosphate | cytosol | 2.5.1.54, 4.1.2.15 | Tepidimicrobiaceae_MAG_06__testmultiplegenomes.RAST.CDS.1003 | -
2 Dehydro 3 deoxy D arabino heptonate 7 phosphate phosphate lyase cyclyzing | 2-Dehydro-3-deoxy-D-arabino-heptonate 7-phosphate -> Phosphate + 3-Dehydroquinate | cytosol | 4.2.3.4 | Tepidimicrobiaceae_MAG_06__testmultiplegenomes.RAST.CDS.517 | -
3 Dehydroquinate hydro lyase | 3-Dehydroquinate -> H2O + 3-Dehydroshikimate | cytosol | 4.2.1.10 | Tepidimicrobiaceae_MAG_06__testmultiplegenomes.RAST.CDS.171 | -
Shikimate NADP plus 3 oxidoreductase | NADP+ + Shikimate <-> H+ + NADPH + 3-Dehydroshikimate | cytosol | 1.1.1.25, 1.1.1.282 | Tepidimicrobiaceae_MAG_06__testmultiplegenomes.RAST.CDS.686 | -
ATP shikimate 3 phosphotransferase | ATP + Shikimate -> H+ + ADP + Shikimate 5-phosphate | cytosol | 2.7.1.71 | Tepidimicrobiaceae_MAG_06__testmultiplegenomes.RAST.CDS.172 | -
Phosphoenolpyruvate 3 phosphoshikimate 5 O 1 carboxyvinyl transferase | Phosphoenolpyruvate + Shikimate 5-phosphate <-> Phosphate + 5-O-(1-Carboxyvinyl)-3-phosphoshikimate | cytosol | 2.5.1.19 | Tepidimicrobiaceae_MAG_06__testmultiplegenomes.RAST.CDS.518 | -
5 O 1 Carboxyvinyl 3 phosphoshikimate phosphate lyase chorismate forming | 5-O-(1-Carboxyvinyl)-3-phosphoshikimate -> Phosphate + Chorismate | cytosol | 4.2.3.5 | Tepidimicrobiaceae_MAG_06__testmultiplegenomes.RAST.CDS.516 | -
Chorismate pyruvatemutase | Chorismate -> Prephenate | cytosol | 5.4.99.5 | Tepidimicrobiaceae_MAG_06__testmultiplegenomes.RAST.CDS.1425 | -
Prephenate NAD plus oxidoreductasedecarboxylating | NAD+ + Prephenate -> NADH + CO2 + 3-(4-Hydroxyphenyl)pyruvate | cytosol | 1.3.1.12 | Tepidimicrobiaceae_MAG_06__testmultiplegenomes.RAST.CDS.518 | -